One subsystem of blankName (saracardoso/Metabolic_Models), a genome-scale metabolic model of Homo sapiens: 8 reactions and 40 genes.

1. MAR07598, EC 3.1.3.4
   2-acyl-1-alkyl-sn-glycero-3-phosphate + H2O → 1-alkyl-2-acylglycerol + Pi  (cytosol)
   Genes: PLPP1 or LPIN2 or PLPPR2 or PLPPR4 or PLPPR3 or LPIN3 or LPIN1 or PLPP2 or PLPP5 or PLPP3 or PLPP4 Closed in the default model.

2. MAR07600, EC 2.7.8.2
   1-alkyl-2-acylglycerol + CDP-choline → 1-radyl-2-acyl-sn-glycero-3-phosphocholine + CMP + H+  (cytosol)
   Genes: CHPT1 or CEPT1 Closed in the default model.

3. MAR07615, EC 3.1.1.4
   1-radyl-2-acyl-sn-glycero-3-phosphocholine + H2O → 1-organyl-2-lyso-sn-glycero-3-phosphocholine + H+ + fatty acid pool  (cytosol)
   Genes: PLA2G10 or PLA2G3 or PLA2G4C or PLA2G4A or PLA2G2D or PLA2G12A or PLA2G5 or PLA2G12B or PLA2G2F or PLA2G4D or PLB1 or PLA2G4F or JMJD7-PLA2G4B or PLA2G1B or PLAAT3 or PLA2G6 or PLA2G2C or PLA2G4E or PLA2G2A or PLA2G2E or PLA2G4B Closed in the default model.

4. MAR07614, EC 2.3.1.23
   1-organyl-2-lyso-sn-glycero-3-phosphocholine + acyl-CoA pool → 1-radyl-2-acyl-sn-glycero-3-phosphocholine + CoA  (cytosol)
   Genes: LPCAT2 or LPCAT3 or LPCAT1 or LPCAT4 Closed in the default model.

5. MAR07610, EC 2.7.8.2
   1-alkyl-2-acetyl-sn-glycerol + CDP-choline ⇌ 2-acetyl-1-alkyl-sn-glycero-3-phosphocholine + CMP + H+  (cytosol)
   Genes: CHPT1 or CEPT1

6. fatty acyl-CoA reduction
   2 H+ + 2 NADPH + acyl-CoA pool → CoA + 2 NADP+ + Hydroxy Alkyl Chain  (peroxisome)
   Genes: FAR2 or FAR1

7. MAR07602, EC 2.3.1.23
   1-(1-alkenyl)-sn-glycero-3-phosphoethanolamine + acyl-CoA pool → CoA + O-1-alk-1-enyl-2-acyl-sn-glycero-3-phosphoethanolamine  (cytosol)
   Genes: LPCAT2 or LPCAT3 or LPCAT1 or LPCAT4 Closed in the default model.

8. MAR07603, EC 3.1.1.4
   H2O + O-1-alk-1-enyl-2-acyl-sn-glycero-3-phosphoethanolamine → 1-(1-alkenyl)-sn-glycero-3-phosphoethanolamine + H+ + fatty acid pool  (cytosol)
   Genes: PLA2G10 or PLA2G3 or PLA2G4C or PLA2G4A or PLA2G2D or PLA2G12A or PLA2G5 or PLA2G12B or PLA2G2F or PLA2G4D or PLB1 or PLA2G4F or JMJD7-PLA2G4B or PLA2G1B or PLAAT3 or PLA2G6 or PLA2G2C or PLA2G4E or PLA2G2A or PLA2G2E or PLA2G4B Closed in the default model.

Subsystem: Ether lipid metabolism